Cardiolipin Biosynthesis CL(i-15:0/17:0/a-21:0/22:0) (SMP0691617)

Organism: Rattus norvegicus
Category: Metabolite Pathway / Metabolic
Propagated by homology from SMP0237716

Summary
Cardiolipin (CL) is an important component of the inner mitochondrial membrane where it constitutes about 20% of the total lipid composition. It is essential for the optimal function of numerous enzymes that are involved in mitochondrial energy metabolism (Wikipedia). Cardiolipin biosynthesis occurs mainly in the mitochondria, but there also exists an alternative synthesis route for CDP-diacylglycerol that takes place in the endoplasmic reticulum. This second route may supplement this pathway. All membrane-localized enzymes are coloured dark green in the image. First, dihydroxyacetone phosphate (or glycerone phosphate) from glycolysis is used by the cytosolic enzyme glycerol-3-phosphate dehydrogenase [NAD(+)] to synthesize sn-glycerol 3-phosphate. Second, the mitochondrial outer membrane enzyme glycerol-3-phosphate acyltransferase esterifies an acyl-group to the sn-1 position of sn-glycerol 3-phosphate to form 1-acyl-sn-glycerol 3-phosphate (lysophosphatidic acid or LPA). Third, the enzyme 1-acyl-sn-glycerol-3-phosphate acyltransferase converts LPA into phosphatidic acid (PA or 1,2-diacyl-sn-glycerol 3-phosphate) by esterifying an acyl-group to the sn-2 position of the glycerol backbone. PA is then transferred to the inner mitochondrial membrane to continue cardiolipin synthesis. Fourth, magnesium-dependent phosphatidate cytidylyltransferase catalyzes the conversion of PA into CDP-diacylglycerol. Fifth, CDP-diacylglycerol--glycerol-3-phosphate 3-phosphatidyltransferase synthesizes phosphatidylglycerophosphate (PGP). Sixth, phosphatidylglycerophosphatase and protein-tyrosine phosphatase dephosphorylates PGP to form phosphatidylglycerol (PG). Last, cardiolipin synthase catalyzes the synthesis of cardiolipin by transferring a phosphatidyl group from a second CDP-diacylglycerol to PG. It requires a divalent metal cation cofactor.

References
PMID 15057822, PMID 22673903, PMID 15489334, PMID 15632090